cutin biosynthesis in Stanieria cyanosphaera
Subsystem of Stanieria-Cyanosphaera (paromita98/RECONSTRUCTION-OF-GENOME-SCALE-METABOLIC-MODEL), a genome-scale metabolic model of Stanieria cyanosphaera. It holds 47 reactions.

1. Butanoate:CoA ligase (AMP-forming), EC 6.2.1.3
   ATP + CoA + Butyrate => PPi + H+ + AMP + Butyryl-CoA  (cytosol)

2. FACOAL140(ISO), EC 6.2.1.3
   ATP + CoA + fa1 => PPi + AMP + fa1coa  (cytosol)

3. FACOAL150(anteiso), EC 6.2.1.3
   ATP + CoA + fa4 => PPi + AMP + fa4coa  (cytosol)

4. FACOAL150(ISO), EC 6.2.1.3
   ATP + CoA + fa3 => PPi + AMP + fa3coa  (cytosol)

5. FACOAL160(ISO), EC 6.2.1.3
   ATP + CoA + fa6 => PPi + AMP + fa6coa  (cytosol)

6. FACOAL170(anteiso), EC 6.2.1.3
   ATP + CoA + fa12 => PPi + AMP + fa12coa  (cytosol)

7. FACOAL170(ISO), EC 6.2.1.3
   ATP + CoA + fa11 => PPi + AMP + fa11coa  (cytosol)

8. fatty-acid-CoA ligase (decanoate transport via vectoral Co-A coupling), EC 6.2.1.3
   ATP [cytosol] + CoA [cytosol] + H+ [extracellular space] + Decanoate [extracellular space] => PPi [cytosol] + 2 H+ [cytosol] + AMP [cytosol] + Decanoyl-CoA [cytosol]

9. decanoyl-CoA hydrolase, EC 3.1.2.2
   H2O + Decanoyl-CoA => H+ + CoA + Decanoate  (cytosol)

10. fatty-acid--CoA ligase (decanoate), peroxisomal, EC 6.2.1.3
   ATP + CoA + Decanoate => PPi + H+ + AMP + Decanoyl-CoA  (cytosol)

11. fatty-acid-CoA ligase (dodecanoate transport via vectoral Co-A coupling), EC 6.2.1.3
   ATP [cytosol] + CoA [cytosol] + H+ [extracellular space] + ddca [extracellular space] => PPi [cytosol] + 2 H+ [cytosol] + AMP [cytosol] + Lauroyl-CoA [cytosol]

12. lauroyl-CoA hydrolase, EC 3.1.2.2
   H2O + Lauroyl-CoA => H+ + CoA + ddca  (cytosol)

13. acyl-coenzyme A ligase, EC 6.2.1.3
   ATP + CoA + ddca => PPi + H+ + AMP + Lauroyl-CoA  (cytosol)

14. fatty-acid-CoA ligase (tetradecanoate transport via vectoral Co-A coupling), EC 6.2.1.3
   ATP [cytosol] + CoA [cytosol] + H+ [extracellular space] + Myristic acid [extracellular space] => PPi [cytosol] + 2 H+ [cytosol] + AMP [cytosol] + Myristoyl-CoA [cytosol]

15. myristoyl-CoA hydrolase, EC 3.1.2.2
   H2O + Myristoyl-CoA => H+ + CoA + Myristic acid  (cytosol)

16. acyl-coenzyme A ligase, EC 6.2.1.3
   ATP + CoA + Myristic acid => PPi + H+ + AMP + Myristoyl-CoA  (cytosol)

17. fatty-acid-CoA ligase (tetradecenoate transport via vectoral Co-A coupling), EC 6.2.1.3
   ATP [cytosol] + CoA [cytosol] + H+ [extracellular space] + tetradecenoate [extracellular space] => PPi [cytosol] + H+ [cytosol] + AMP [cytosol] + Tetradecenoyl-CoA [cytosol]

18. fatty-acid-CoA ligase (hexadecanoate transport via vectoral Co-A coupling), EC 6.2.1.3
   ATP [cytosol] + CoA [cytosol] + H+ [extracellular space] + Palmitate [extracellular space] => PPi [cytosol] + 2 H+ [cytosol] + AMP [cytosol] + Palmitoyl-CoA [cytosol]

19. Palmitoyl-CoA hydrolase, EC 3.1.2.2
   H2O + Palmitoyl-CoA => H+ + CoA + Palmitate  (cytosol)

20. Palmitate:CoA ligase (AMP-forming), EC 6.2.1.3
   ATP + CoA + Palmitate => PPi + H+ + AMP + Palmitoyl-CoA  (cytosol)

21. fatty-acid-CoA ligase (hexadecenoate transport via vectoral Co-A coupling), EC 6.2.1.3
   ATP [cytosol] + CoA [cytosol] + H+ [extracellular space] + hexadecenoate [extracellular space] => PPi [cytosol] + H+ [cytosol] + AMP [cytosol] + Hexadecenoyl-CoA [cytosol]

22. fatty-acid-CoA ligase (octadecanoate transport via vectoral Co-A coupling), EC 6.2.1.3
   ATP [cytosol] + CoA [cytosol] + H+ [extracellular space] + ocdca [extracellular space] => PPi [cytosol] + 2 H+ [cytosol] + AMP [cytosol] + strcoa [cytosol]

23. Stearoyl-CoA hydrolase, EC 3.1.2.2
   H2O + strcoa => H+ + CoA + ocdca  (cytosol)

24. acyl-coenzyme A ligase, EC 6.2.1.3
   ATP + CoA + ocdca => PPi + H+ + AMP + strcoa  (cytosol)

25. fatty-acid-CoA ligase (octadecenoate transport via vectoral Co-A coupling), EC 6.2.1.3
   ATP [cytosol] + CoA [cytosol] + H+ [extracellular space] + octadecenoate [extracellular space] => PPi [cytosol] + H+ [cytosol] + AMP [cytosol] + Octadecenoyl-CoA [cytosol]

26. fatty-acid-CoA ligase (hexanoate transport via vectoral Co-A coupling), EC 6.2.1.3
   ATP [cytosol] + CoA [cytosol] + H+ [extracellular space] + Hexanoate [extracellular space] => PPi [cytosol] + 2 H+ [cytosol] + AMP [cytosol] + Hexanoyl-CoA [cytosol]

27. fatty-acid-CoA ligase (octanoate transport via vectoral Co-A coupling), EC 6.2.1.3
   ATP [cytosol] + CoA [cytosol] + H+ [extracellular space] + octanoate [extracellular space] => PPi [cytosol] + 2 H+ [cytosol] + AMP [cytosol] + Octanoyl-CoA [cytosol]

28. octanoyl-CoA ligase, EC 6.2.1.3
   ATP + CoA + octanoate => PPi + H+ + AMP + Octanoyl-CoA  (cytosol)

29. fatty-acid--CoA ligase (octadecynoate), EC 6.2.1.3
   ATP + CoA + octadecynoate => PPi + AMP + Octadecynoyl-CoA  (cytosol)

30. fatty-acid--CoA ligase (Iso-C16:1), EC 6.2.1.3
   ATP + CoA + Fatty acid (Iso-C16:1) <=> PPi + H+ + AMP + Iso-C16:1 CoA  (cytosol)

31. fatty-acid--CoA ligase (anteiso-C17:1), EC 6.2.1.3
   ATP + CoA + Fatty acid (Anteiso-C17:1) <=> PPi + H+ + AMP + Anteiso-C17:1 CoA  (cytosol)

32. fatty-acid--CoA ligase (Iso-C17:1), EC 6.2.1.3
   ATP + CoA + Fatty acid (Iso-C17:1) <=> PPi + H+ + AMP + Iso-C17:1 CoA  (cytosol)

33. fatty-acid--CoA ligase (Iso-C14:0), EC 6.2.1.3
   ATP + CoA + fa1 => PPi + AMP + Iso-C14:0 CoA  (cytosol)

34. fatty-acid--CoA ligase (anteiso-C15:0), EC 6.2.1.3
   ATP + CoA + fa4 => PPi + AMP + Anteiso-C15:0 CoA  (cytosol)

35. fatty-acid--CoA ligase (Iso-C15:0), EC 6.2.1.3
   ATP + CoA + fa3 => PPi + AMP + Iso-C15:0 CoA  (cytosol)

36. fatty-acid--CoA ligase (Iso-C16:0), EC 6.2.1.3
   ATP + CoA + fa6 => PPi + AMP + Iso-C16:0 CoA  (cytosol)

37. fatty-acid--CoA ligase (Iso-C17:0), EC 6.2.1.3
   ATP + CoA + fa11 => PPi + AMP + Iso-C17:0 CoA  (cytosol)

38. Icosanoyl-CoA hydrolase, EC 3.1.2.2
   H2O + Icosanoyl-CoA => 2 H+ + CoA + Arachidic acid  (cytosol)

39. Oleoyl-CoA hydrolase, EC 3.1.2.2
   H2O + Oleoyl-CoA => H+ + CoA + Oleate  (cytosol)

40. acyl coa transferase (c18:1(c9)), EC 6.2.1.3
   ATP + CoA + Oleate => PPi + H+ + AMP + cis-octadec-9-enoyl-coa  (cytosol)

41. Linoleoyl-CoA hydrolase, EC 3.1.2.2
   H2O + Linoleoyl-CoA => 2 H+ + CoA + Linoleate  (cytosol)

42. rxn11713, EC 3.1.2.2
   H2O + alpha-Linolenoyl-CoA => 2 H+ + CoA + Linolenate  (cytosol)

43. rxn11714, EC 3.1.2.2
   H2O + (5Z,8Z,11Z,14Z,17Z)-Icosapentaenoyl-CoA => 2 H+ + CoA + Eicosapentaenoic acid  (cytosol)

44. rxn11715, EC 3.1.2.2
   H2O + (4Z,7Z,10Z,13Z,16Z,19Z)-Docosahexaenoyl-CoA => 2 H+ + CoA + Docosahexaenoic acid  (cytosol)

45. rxn11716, EC 3.1.2.2
   H2O + gamma-Linolenoyl-CoA => 2 H+ + CoA + Gamolenic acid  (cytosol)

46. rxn11717, EC 3.1.2.2
   H2O + 8,11,14-Icosatrienoyl-CoA => 2 H+ + CoA + 8,11,14-Icosatrienoate  (cytosol)

47. rxn11718, EC 3.1.2.2
   H2O + Arachidonyl-CoA => 2 H+ + CoA + Arachidonate  (cytosol)